One subsystem of SRR9206254.asm1 (Gibbons-Lab/2021_microbiome_course_data), a genome-scale metabolic model of an organism or community that the file does not name: 5 reactions and 7 genes.
The model file names no subsystems; reactions are grouped by the subsystem or pathway that their identifiers have in BiGG, VMH, KEGG or MetaCyc, so a group may be only a fragment of its pathway.

reaction | equation | compartment | EC | gene rule | PMID
Malic enzyme (NAD) | L-Malate + NAD+ → CO2 + NADH + Pyruvate | cytosol | 1.1.1.38, 1.1.1.39 | k141_320_26 or k141_396_1 | -
Malic enzyme (NADP) | L-Malate + NADP+ → CO2 + NADPH + Pyruvate | cytosol | 1.1.1.40 | k141_320_26 or k141_396_1 | -
Inorganic diphosphatase | H2O + Diphosphate → H+ + 2 Phosphate | cytosol | 3.6.1.1 | k141_549_1 or k141_551_8 or k141_567_50 or k141_90_21 | -
Inorganic triphosphatase | H2O + Inorganic triphosphate → H+ + Phosphate + Diphosphate | cytosol | 3.6.1.25 | k141_549_1 or k141_551_8 | -
Phosphoenolpyruvate carboxykinase | ATP + Oxaloacetate → ADP + CO2 + Phosphoenolpyruvate | cytosol | 4.1.1.49 | k141_533_28 | -

Genes: k141_320_26, k141_396_1, k141_549_1, k141_551_8, k141_567_50, k141_90_21, k141_533_28

Subsystem: Anaplerotic Reactions